# One carbon pool by folate - Gemella sp. ND 6198
KEGG pathway geq00670
Organism: Gemella sp. ND 6198 (Prokaryotes > Bacteria > Bacilli > Gemella)
The steps and any description are KEGG's general ones. This genome's genes are matched to them by orthology.
Only part of this genome's gene assignments is listed here.
Class: Metabolism > Metabolism of cofactors and vitamins

Reactions
* Tetrahydrofolate <=> 5,10-Methylenetetrahydrofolate. 5,10-Methylenetetrahydrofolate + Glycine + H2O <=> Tetrahydrofolate + L-Serine (R00945, EC 2.1.2.1). Catalysed by glycine hydroxymethyltransferase: glyA (CG018_05460).
* 5,10-Methenyltetrahydrofolate => Tetrahydrofolate. 5'-Phosphoribosylglycinamide + 5,10-Methenyltetrahydrofolate + H2O <=> 5'-Phosphoribosyl-N-formylglycinamide + Tetrahydrofolate (R04326, EC 2.1.2.2). Catalysed by phosphoribosylglycinamide formyltransferase 1: purN (CG018_06630).
* 10-Formyltetrahydrofolate <=> Tetrahydrofolate. 10-Formyltetrahydrofolate + 5'-Phosphoribosylglycinamide <=> Tetrahydrofolate + 5'-Phosphoribosyl-N-formylglycinamide (R04325, EC 2.1.2.2). Catalysed by phosphoribosylglycinamide formyltransferase 1: purN.
* 10-Formyltetrahydrofolate <=> Tetrahydrofolate. 10-Formyltetrahydrofolate + 1-(5'-Phosphoribosyl)-5-amino-4-imidazolecarboxamide <=> Tetrahydrofolate + 1-(5'-Phosphoribosyl)-5-formamido-4-imidazolecarboxamide (R04560, EC 2.1.2.3). Catalysed by phosphoribosylaminoimidazolecarboxamide formyltransferase / IMP cyclohydrolase: purH (CG018_06635).

Other genes on the map
* lpdA (CG018_01235): dihydrolipoyl dehydrogenase [K00382; EC 1.8.1.4]
* lpdA (CG018_06935): dihydrolipoyl dehydrogenase [K00382; EC 1.8.1.4]
